SRR9205683.asm1 (Gibbons-Lab/2021_microbiome_course_data): Fatty Acid Degradation
Organism: an organism or community that the file does not name
3 reactions and 8 genes.
The model file names no subsystems; reactions are grouped by the subsystem or pathway that their identifiers have in BiGG, VMH, KEGG or MetaCyc, so a group may be only a fragment of its pathway.

1. Acyl-CoA dehydrogenase (butanoyl-CoA) (ACOAD1), EC 1.3.1.44, 1.3.1.9, 1.3.99.2
   Crotonoyl-CoA + H+ + NADH → Butanoyl-CoA + NAD+  (cytosol)
   Genes: k141_90_149

2. Fatty acid  CoA ligase  tetradecanoate (FACOAL140)
   ATP + CoA + Tetradecanoate (n-C14:0) → AMP + Diphosphate + Tetradecanoyl-CoA (n-C14:0CoA)  (cytosol)
   Genes: k141_0_91 or k141_16_114 or k141_19_34 or k141_41_64 or k141_70_170 or k141_89_49

3. HBCH
   (S)-3-Hydroxybutanoyl-CoA + 4 H+ → Crotonyl-CoA + H2O  (cytosol)
   Genes: k141_29_170

Genes: k141_90_149, k141_0_91, k141_16_114, k141_19_34, k141_41_64, k141_70_170, k141_89_49, k141_29_170